Transport  Vacuolar in Yarrowia lipolytica CLIB122
Subsystem of Kavšček2015 - Genome-scale metabolic model of Yarrowia lipolytica (iMK735) (27410/group-assingment-team-10), a genome-scale metabolic model of Yarrowia lipolytica CLIB122. It holds 7 reactions.

1. CO2 vacuolar transport
   CO2 [cytosol] <-> CO2 [vacuole]

2. glucose transport vacuolar
   D Glucose [cytosol] <-> D Glucose [vacuole]

3. H2O transport vacuolar
   H2O [cytosol] <-> H2O [vacuole]

4. phosphatidylethanolamine vacuolar transport yeast specific
   phosphatidylethanolamine yeast specific [cytosol] <-> phosphatidylethanolamine yeast specific [vacuole]

5. phosphate vacuolar transport via proton symport
   H [cytosol] + Phosphate [cytosol] <-> H [vacuole] + Phosphate [vacuole]

6. phosphatidylserine vacuolar transport yeast specific
   phosphatidylserine yeast specific [cytosol] <-> phosphatidylserine yeast specific [vacuole]

7. trehalose vacuolar transport via proton symport
   H [cytosol] + Trehalose [cytosol] <-> H [vacuole] + Trehalose [vacuole]